# Sulfur metabolism - Rhodopseudomonas palustris BisB5
KEGG pathway rpd00920
Organism: Rhodopseudomonas palustris BisB5 (Prokaryotes > Bacteria > Alphaproteobacteria > Rhodopseudomonas)
Genes are placed on KEGG's reference pathway by orthology. The organism may not use every step.
Class: Metabolism > Energy metabolism

[Cysteine biosynthesis, serine => cysteine (module M00021, complete in this genome)]
Step 1: L-Serine => O-Acetyl-L-serine. L-Serine + Acetyl-CoA <=> O-Acetyl-L-serine + CoA (R00586, EC 2.3.1.30). Catalysed by serine O-acetyltransferase: RPD_3226, RPD_3288.
Step 2: O-Acetyl-L-serine + Hydrogen sulfide => L-Cysteine. O-Acetyl-L-serine + Hydrogen sulfide <=> L-Cysteine + Acetate (R00897, EC 2.5.1.47). Catalysed by cysteine synthase: RPD_0343, RPD_2564.

[Assimilatory sulfate reduction, sulfate => H2S (module M00176, partly present)]
Step 1: Sulfate <=> Adenylyl sulfate. ATP + Sulfate <=> Diphosphate + Adenylyl sulfate (R00529, EC 2.7.7.4). Catalysed by bifunctional enzyme CysN/CysC: RPD_1153; sulfate adenylyltransferase subunit 2: RPD_1154.
Step 2: Adenylyl sulfate => 3'-Phosphoadenylyl sulfate. ATP + Adenylyl sulfate <=> ADP + 3'-Phosphoadenylyl sulfate (R00509, EC 2.7.1.25). Catalysed by bifunctional enzyme CysN/CysC: RPD_1153.
Step 3: 3'-Phosphoadenylyl sulfate => Sulfite. Thioredoxin + 3'-Phosphoadenylyl sulfate <=> Thioredoxin disulfide + Sulfite + Adenosine 3',5'-bisphosphate (R02021, EC 1.8.4.8). Catalysed by phosphoadenosine phosphosulfate reductase: RPD_1155.
Step 4: Sulfite <=> Hydrogen sulfide. Hydrogen sulfide + 3 NADP+ + 3 H2O <=> Sulfite + 3 NADPH + 3 H+ (R00858, EC 1.8.1.2). Catalysed by sulfite reductase (NADPH) hemoprotein beta-component: RPD_1381.

[Dimethylsulfoniopropionate (DMSP) degradation, demethylation pathway, DMSP => methanethiol (module M00990, partly present)]
Step 1: S,S-Dimethyl-beta-propiothetin => 3-(Methylthio)propanoate. Reaction R10333. No gene is listed for this step.
Step 2: 3-(Methylthio)propanoate => 3-(Methylthio)propanoyl-CoA. ATP + 3-(Methylthio)propanoate + CoA <=> AMP + Diphosphate + 3-(Methylthio)propanoyl-CoA (R10820, EC 6.2.1.44). Catalysed by 3-(methylthio)propionyl---CoA ligase: RPD_1267, RPD_2720.
Step 3: 3-(Methylthio)propanoyl-CoA => 3-(Methylthio)acryloyl-CoA. 3-(Methylthio)propanoyl-CoA + Acceptor <=> 3-(Methylthio)acryloyl-CoA + Reduced acceptor (R11130, EC 1.3.99.41). Catalysed by 3-(methylsulfanyl)propanoyl-CoA dehydrogenase: RPD_0804, RPD_4298.
Step 4: 3-(Methylthio)acryloyl-CoA => Methanethiol + Acetaldehyde. 3-(Methylthio)acryloyl-CoA + 2 H2O <=> Acetaldehyde + Methanethiol + CoA + CO2 (R10936, EC 4.2.1.155). Catalysed by (methylthio)acryloyl-CoA hydratase: RPD_1886.

[Further reactions]
* Thiosulfate => Tetrathionate. 2 Thiosulfate + 2 Ferricytochrome c <=> Tetrathionate + 2 Ferrocytochrome c (R00029, EC 1.8.2.2). Catalysed by thiosulfate dehydrogenase: RPD_2072.
* Thiosulfate => Sulfate. Thiosulfate + 5 H2O + 8 Ferricytochrome c <=> 2 Sulfate + 8 Ferrocytochrome c + 10 H+ (R10151). Catalysed by L-cysteine S-thiosulfotransferase: RPD_4256; L-cysteine S-thiosulfotransferase: RPD_4257; S-sulfosulfanyl-L-cysteine sulfohydrolase: RPD_4253; sulfane dehydrogenase subunit SoxC: RPD_4252; sulfur-oxidizing protein SoxY: RPD_4255; sulfur-oxidizing protein SoxZ: RPD_4254; S-disulfanyl-L-cysteine oxidoreductase SoxD: RPD_4251.
* Hydrogen sulfide => Sulfur. Hydrogen sulfide + 2 Ferricytochrome c <=> Sulfur + 2 Ferrocytochrome c + 2 H+ (R09499, EC 1.8.2.3). Catalysed by sulfide dehydrogenase [flavocytochrome c] flavoprotein chain: RPD_4247, RPD_4248.
* 3'-Phosphoadenylyl sulfate => Adenylyl sulfate. 3'-Phosphoadenylyl sulfate + H2O <=> Adenylyl sulfate + Orthophosphate (R00508, EC 3.1.3.7). Catalysed by 3'(2'), 5'-bisphosphate nucleotidase: RPD_3680.
* O-Succinyl-L-homoserine + Hydrogen sulfide => Succinate + L-Homocysteine. O-Succinyl-L-homoserine + Hydrogen sulfide <=> L-Homocysteine + Succinate (R01288, EC 2.5.1.-). Catalysed by O-succinylhomoserine sulfhydrylase: RPD_0903.
* Hydrogen sulfide => Polysulfide. n Hydrogen sulfide + n Quinone <=> Polysulfide + n Hydroquinone (R10152, EC 1.8.5.4). Catalysed by sulfide:quinone oxidoreductase: RPD_1184, RPD_2380.
* Thiosulfate => Sulfite. Thiosulfate + Cyanide ion <=> Sulfite + Thiocyanate (R01931, EC 2.8.1.1). Catalysed by thiosulfate/3-mercaptopyruvate sulfurtransferase: RPD_3457.
* L-Homoserine => O-Succinyl-L-homoserine. Succinyl-CoA + L-Homoserine <=> CoA + O-Succinyl-L-homoserine (R01777, EC 2.3.1.46). Catalysed by homoserine O-acetyltransferase/O-succinyltransferase: RPD_4099; homoserine O-succinyltransferase/O-acetyltransferase: RPD_1105.

[Other genes on the map]
* RPD_1159: Sulphate transport system permease protein 1 [K02045; EC 7.3.2.3]
* RPD_1157: Sulfate ABC transporter, permease protein CysT [K02046]
* RPD_1377: Sulfate ABC transporter, permease protein CysT [K02046]
* RPD_1158: Sulfate ABC transporter, permease protein CysW [K02047]
* RPD_1376: Sulfate ABC transporter, permease protein CysW [K02047]
* RPD_1378: Thiosulphate-binding protein [K02048]
* RPD_0115: ABC transporter, substrate-binding protein, aliphatic sulphonates [K15553]
* RPD_2108: extracellular solute-binding protein, family 3 [K15553]
* RPD_0114: binding-protein-dependent transport systems inner membrane component [K15554]
* RPD_2107: binding-protein-dependent transport systems inner membrane component [K15554]
* RPD_0113: ABC transporter related [K15555; EC 7.6.2.14]
* RPD_2106: ABC transporter related [K15555; EC 7.6.2.14]
* RPD_1156: Thiosulphate-binding protein [K23163]

[Modules complete in this genome]
* Cysteine biosynthesis, serine => cysteine (M00021)
* Sulfur oxidation, SOX system, thiosulfate => sulfate (M00595)
